A KEGG organism pathway
Organism: Mycobacterium canettii CIPT 140070008 (Prokaryotes > Bacteria > Actinomycetota > Mycobacterium)
The steps and any description are KEGG's general ones. This genome's genes are matched to them by orthology.

Genes
* BN43_20397: Putative short-chain type dehydrogenase/reductase [K00076; EC 1.1.1.159]

Name of this pathway: Secondary bile acid biosynthesis - Mycobacterium canettii CIPT 140070008
KEGG pathway mcv00121
Class: Metabolism > Lipid metabolism
